One subsystem of AGORA2 Clostridium botulinum D str 1873, a genome-scale metabolic model of Clostridium botulinum D str 1873, version 2.01: 4 reactions and 5 genes.

1. Acetoacetyl Coenzyme A:Acetate Coa-Transferase, EC 6.2.1.16
   Acetoacetate + ATP + CoA -> Acetoacetyl-CoA + AMP + Diphosphate  (cytosol)
   Genes: CLG_RS10355 and unknown gene

2. 2-Oxobutanoate formate lyase, EC 2.3.1.54
   2-Oxobutanoate + CoA -> Formate + Propanoyl-CoA  (cytosol)
   Genes: CLG_RS01595 or CLG_RS03955

3. Phosphate acetyltransferase, EC 2.3.1.8
   phosphate + Propanoyl-CoA -> CoA + Propanoyl phosphate  (cytosol)
   Genes: CLG_RS04850

4. Propionate kinase, EC 2.7.2.1
   ADP + Propanoyl phosphate <-> ATP + Propionate  (cytosol)
   Genes: CLG_RS04855

Subsystem: Propanoate metabolism